Methionine and cysteine metabolism in Trueperella pyogenes MS249
Subsystem of AGORA 1.03 Trueperella pyogenes MS249, a genome-scale metabolic model of Trueperella pyogenes MS249. It holds 16 reactions and 10 genes.

reaction | equation | compartment | EC | gene rule | PMID
S-adenosylhomocysteine nucleosidase reversible | S-Adenosyl-L-homocysteine + H2O ⇌ Adenine + S-Ribosyl-L-homocysteine | cytosol | 3.2.2.9 | g.215043.CDS.937 and g.215043.CDS.937 | -
ribosylhomocysteinase | H2O + S-Ribosyl-L-homocysteine → L-homocysteine + D-ribose | cytosol | - | - | -
O-Acetyl-L-homoserine acetate-lyase | O-Acetyl-L-homoserine + Reduced thioredoxin + thiosulfate(2-) ⇌ acetate + H+ + L-homocysteine + Sulfite + Oxidized thioredoxin | cytosol | - | g.215043.CDS.1277 | -
cysteine synthase (Thiosulfate) | O-Acetyl-L-serine + Reduced thioredoxin + thiosulfate(2-) ⇌ acetate + L-cysteine + H+ + Sulfite + Oxidized thioredoxin | cytosol | - | g.215043.CDS.1795 | -
Cystathionine Beta-Synthase | L-homocysteine + L-serine → L-cystathionine + H2O | cytosol | 4.2.1.22 | - | -
Cystathionine G-Lyase | L-cystathionine + H2O → 2-Oxobutanoate + L-cysteine + Ammonium | cytosol | 4.4.1.1 | - | -
cystathionine b-lyase | L-cystathionine + H2O → L-homocysteine + Ammonium + pyruvate | cytosol | 4.4.1.8 | g.215043.CDS.86 | -
S-ribosylhomocysteine cleavage enzyme | S-Ribosyl-L-homocysteine → 4,5-dihydroxy-2,3-pentanedione + L-homocysteine | cytosol | 4.4.1.21 | g.215043.CDS.34 | -
homoserine O-trans-acetylase | Acetyl-CoA + L-homoserine ⇌ O-Acetyl-L-homoserine + CoA | cytosol | 2.3.1.31 | g.215043.CDS.1250 | -
O-acetylhomoserine (thiol)-lyase | O-Acetyl-L-homoserine + Hydrogen sulfide → acetate + H+ + L-homocysteine | cytosol | 2.5.1.49 | g.215043.CDS.1277 | -
3-Mercaptolactate:NAD+ Oxidoreductase | 3-Mercaptolactate + NAD+ ⇌ H+ + 3-mercaptopyruvate + NADH | cytosol | - | g.215043.CDS.1157 | -
Methionine Adenosyltransferase | ATP + H2O + L-methionine → S-Adenosyl-L-methionine + phosphate + Diphosphate | cytosol | 2.5.1.6 | g.215043.CDS.1572 | -
Serine acetyltransferase (EC 2.3.1.30) | Acetyl-CoA + L-serine → O-Acetyl-L-serine + CoA | cytosol | - | g.215043.CDS.1159 | -
cysteine synthase | O-Acetyl-L-serine + Hydrogen sulfide → acetate + L-cysteine + H+ | cytosol | 2.5.1.47, 2.5.1.65 | g.215043.CDS.1795 | -
O-succinylhomoserine lyase (H2S), irreversible | Hydrogen sulfide + O-Succinyl-L-homoserine → H+ + L-homocysteine + Succinate | cytosol | 2.5.1.-, 2.5.1.48 | g.215043.CDS.1277 | -
L-Serine Ammonia-Lyase Ec:4.3.1.17 | L-serine → Ammonium + pyruvate | cytosol | - | g.215043.CDS.1477 | -

Genes: g.215043.CDS.937, g.215043.CDS.1277, g.215043.CDS.1795, g.215043.CDS.86, g.215043.CDS.1250, g.215043.CDS.1157, g.215043.CDS.1572, g.215043.CDS.34, g.215043.CDS.1159, g.215043.CDS.1477